One subsystem of iCN718 strain model 470.1574, a genome-scale metabolic model of Acinetobacter baumannii strain 470.1574: 7 reactions and 30 genes.

1. NADH dehydrogenase (ubiquinone-8 )
   H+ + NADH + Ubiquinone-8 => NAD+ + Ubiquinol-8  (cytosol)
   Genes: (ABAYE3048 and ABAYE3049 and ABAYE3050 and ABAYE3051 and ABAYE3052 and ABAYE3053 and ABAYE3054 and ABAYE3055 and ABAYE3056 and ABAYE3057 and ABAYE3058 and ABAYE3059 and ABAYE3060) and (ABAYE0977 or ABAYE1736)

2. NADH dehydrogenase (menaquinone-8 & 0 protons)
   H+ + Menaquinone 8 + NADH => Menaquinol 8 + NAD+  (cytosol)
   Genes: (ABAYE3048 and ABAYE3049 and ABAYE3050 and ABAYE3051 and ABAYE3052 and ABAYE3053 and ABAYE3054 and ABAYE3055 and ABAYE3056 and ABAYE3057 and ABAYE3058 and ABAYE3059 and ABAYE3060) and (ABAYE0977 or ABAYE1736)

3. NADH dehydrogenase (demethylmenaquinone-8 & 0 protons)
   2-Demethylmenaquinone 8 + H+ + NADH => 2-Demethylmenaquinol 8 + NAD+  (cytosol)
   Genes: (ABAYE3048 and ABAYE3049 and ABAYE3050 and ABAYE3051 and ABAYE3052 and ABAYE3053 and ABAYE3054 and ABAYE3055 and ABAYE3056 and ABAYE3057 and ABAYE3058 and ABAYE3059 and ABAYE3060) and (ABAYE0977 or ABAYE1736)

4. Succinate dehyrdogenase
   FADH2 + Ubiquinone-8 => FAD + Ubiquinol-8  (cytosol)
   Genes: ABAYE0774 and ABAYE0775 and ABAYE0776 and sdhB [ABAYE0777]

5. Cytochrome oxidase bd (ubiquinol-8: 2 protons)
   2 H+ [cytosol] + 0.5 O2 [cytosol] + Ubiquinol-8 [cytosol] => H2O [cytosol] + 2 H+ [extracellular space] + Ubiquinone-8 [cytosol]
   Genes: ABAYE1385 and ABAYE1386 and ABAYE1387 and ABAYE1388 and ABAYE1389 and ((ABAYE1636 and ABAYE1637) or (ABAYE2219 and ABAYE2220))

6. Inorganic diphosphatase, EC 3.6.1.1
   H2O + Diphosphate => H+ + 2 Phosphate  (cytosol)
   Genes: ABAYE3675

7. Polyphosphate kinase
   ATP C10H12N5O13P3 + Phosphate <=> ADP C10H12N5O10P2 + Diphosphate  (cytosol)
   Genes: ABAYE2803

Genes: ABAYE3048, ABAYE3049, ABAYE3050, ABAYE3051, ABAYE3052, ABAYE3053, ABAYE3054, ABAYE3055, ABAYE3056, ABAYE3057, ABAYE3058, ABAYE3059, ABAYE3060, ABAYE0977, ABAYE1736, ABAYE0774, ABAYE0775, ABAYE0776, sdhB, ABAYE1385, ABAYE1386, ABAYE1387, ABAYE1388, ABAYE1389, ABAYE1636, ABAYE1637, ABAYE2219, ABAYE2220, ABAYE3675, ABAYE2803

Subsystem: Oxidative phosphorylation